SRR9205699.asm1 (Gibbons-Lab/2021_microbiome_course_data): Cofactor and Prosthetic Group Metabolism
Organism: an organism or community that the file does not name
15 reactions and 19 genes.
The model file names no subsystems; reactions are grouped by the subsystem or pathway that their identifiers have in BiGG, VMH, KEGG or MetaCyc, so a group may be only a fragment of its pathway.

- GTP + 3 H2O → 2 5 Diamino 6 hydroxy 4 5 phosphoribosylamino pyrimidine + Formate + 2 H+ + Diphosphate in the cytosol. GTP cyclohydrolase II, encoded by k141_47_108.
- ATP + GTP → AMP + Guanosine 3'-diphosphate 5'-triphosphate + H+ in the cytosol. ATP:GTP 3'-diphosphotransferase (EC 2.7.6.5), encoded by k141_47_57.
- H2O + NMN → Phosphate + N Ribosylnicotinamide in the cytosol. Nicotinamide ribonucleotide phosphohydrolase, encoded by k141_42_344.
- Phosphate + N Ribosylnicotinamide ⇌ Nicotinamide + Alpha-D-Ribose 1-phosphate + H+ in the cytosol. Purine-nucleoside phosphorylase, encoded by k141_47_230.
- Nicotinate D-ribonucleoside + Phosphate ⇌ Nicotinate + Alpha-D-Ribose 1-phosphate + H+ in the cytosol. Nucleotide phosphatase, encoded by k141_47_230.
- Beta-Alanine + ATP + (R)-Pantoate → AMP + (R)-Pantothenate + Diphosphate + H+ in the cytosol. Pantothenate synthase, encoded by k141_45_13.
- D-4'-Phosphopantothenate + CTP + L-Cysteine → N-((R)-4-Phosphopantothenoyl)-L-cysteine + CMP + Diphosphate + H+ in the cytosol. Phosphopantothenate-cysteine ligase, encoded by k141_42_393.
- 4-(1-D-Ribitylamino)-5-aminouracil + 3,4-dihydroxy-2-butanone 4-phosphate → 6,7-Dimethyl-8-(1-D-ribityl)lumazine + 2 H2O + Phosphate in the cytosol. Riboflavin synthase, encoded by k141_42_307.
- Fe2+ + Staphyloferrin A ⇌ Iron bound extracellular staphyloferrin A in the extracellular space. Staphyloferrin A Mediated Iron Acquisition, encoded by k141_42_354.
- Fe2+ + Staphyloferrin B ⇌ Iron bound extracellular staphyloferrin B in the extracellular space. Staphyloferrin B Mediated Iron Acquisition, encoded by k141_42_354.
- 2 Superoxide anion + 2 H+ → Hydrogen peroxide + O2 in the cytosol. Superoxide dismutase, encoded by k141_42_436.
- Hydrogen peroxide + Reduced thioredoxin → 2 H2O + Oxidized thioredoxin in the cytosol. Hydrogen peroxide reductase (thioredoxin) (EC 1.11.1.15, 1.11.1.16), encoded by k141_42_121 or k141_47_100 or k141_47_217 or (k141_34_197 and k141_42_121) or (k141_42_121 and k141_47_217) or (k141_47_100 and k141_47_217) or (k141_47_217 and k141_47_60) or (k141_42_120 and k141_42_121 and k141_47_217).
- GcvH N6-(lipoyl)lysine + Glycine + H+ → CO2 + S-Aminomethyldihydrolipoylprotein (gcvH) in the cytosol. Glycine-cleavage complex, encoded by k141_42_342 and k141_42_403.
- S-Aminomethyldihydrolipoylprotein (gcvH) + 5,6,7,8-Tetrahydrofolate → Dihydrolipolprotein (gcvH) + 5,10-Methylenetetrahydrofolate + Ammonium in the cytosol. Glycine cleavage complex, encoded by k141_1_175 and k141_42_403.
- Dihydrolipolprotein (gcvH) + Nicotinamide adenine dinucleotide ⇌ GcvH N6-(lipoyl)lysine + H+ + Nicotinamide adenine dinucleotide - reduced in the cytosol. Glycine-cleavage complex, encoded by k141_42_403 and k141_47_81.

Genes: k141_42_342, k141_42_403, k141_1_175, k141_47_81, k141_47_108, k141_47_57, k141_42_344, k141_47_230, k141_45_13, k141_42_393, k141_42_307, k141_42_354, k141_42_436, k141_42_121, k141_47_100, k141_47_217, k141_34_197, k141_47_60, k141_42_120